A KEGG organism pathway
Organism: Gordonia sp. X0973 (Prokaryotes > Bacteria > Actinomycetota > Gordonia)
Derived from the reference map by orthology, which does not show that the pathway is active here.
Only part of this genome's gene assignments is listed here.

[Reactions]
* 1-Phosphatidyl-D-myo-inositol => Inositol 1-phosphate. 1-Phosphatidyl-D-myo-inositol + H2O <=> Inositol 1-phosphate + 1,2-Diacyl-sn-glycerol (R03332, EC 3.1.4.3). Catalysed by phospholipase C: HUN08_04680.
* Glycerone phosphate => D-Glyceraldehyde 3-phosphate. D-Glyceraldehyde 3-phosphate <=> Glycerone phosphate (R01015, EC 5.3.1.1). Catalysed by triosephosphate isomerase (TIM): HUN08_08970.

The pathway described above: Inositol phosphate metabolism - Gordonia sp. X0973
KEGG pathway goo00562
Class: Metabolism > Carbohydrate metabolism
